A KEGG organism pathway
Organism: Geobacillus sp. LC300 (Prokaryotes > Bacteria > Bacilli > Geobacillus)
Derived from the reference map by orthology, which does not show that the pathway is active here.
Only part of this genome's gene assignments is listed here.

[Reaction sequence 1 (genes listed for only part of it)]
1) Palmitoyl-CoA => trans-Hexadec-2-enoyl-CoA. Palmitoyl-CoA + FAD <=> trans-Hexadec-2-enoyl-CoA + FADH2 (R01279, EC 1.3.8.7). Catalysed by acyl-CoA dehydrogenase: IB49_00235, IB49_05755, IB49_15415, IB49_16825.
2) trans-Hexadec-2-enoyl-CoA <=> (S)-3-Hydroxyhexadecanoyl-CoA. (S)-3-Hydroxyhexadecanoyl-CoA <=> trans-Hexadec-2-enoyl-CoA + H2O (R04738, EC 4.2.1.17). Catalysed by enoyl-CoA hydratase: IB49_05315.
3) (S)-3-Hydroxyhexadecanoyl-CoA <=> 3-Oxopalmitoyl-CoA. (S)-3-Hydroxyhexadecanoyl-CoA + NAD+ <=> 3-Oxopalmitoyl-CoA + NADH + H+ (R04737, EC 1.1.1.35). Catalysed by 3-hydroxyacyl-CoA dehydrogenase: IB49_12160.
4) 3-Oxopalmitoyl-CoA <=> Tetradecanoyl-CoA + Acetyl-CoA. Tetradecanoyl-CoA + Acetyl-CoA <=> CoA + 3-Oxopalmitoyl-CoA (R03991, EC 2.3.1.16). Catalysed by acetyl-CoA acyltransferase: IB49_05740, IB49_07135.
5) Tetradecanoyl-CoA => trans-Tetradec-2-enoyl-CoA. Tetradecanoyl-CoA + FAD <=> trans-Tetradec-2-enoyl-CoA + FADH2 (R03990, EC 1.3.8.7). Catalysed by acyl-CoA dehydrogenase: IB49_00235, IB49_05755, IB49_15415, IB49_16825.
6) trans-Tetradec-2-enoyl-CoA <=> (S)-3-Hydroxytetradecanoyl-CoA. (S)-3-Hydroxytetradecanoyl-CoA <=> trans-Tetradec-2-enoyl-CoA + H2O (R04740, EC 4.2.1.17). Catalysed by enoyl-CoA hydratase: IB49_05315.
7) (S)-3-Hydroxytetradecanoyl-CoA <=> 3-Oxotetradecanoyl-CoA. (S)-3-Hydroxytetradecanoyl-CoA + NAD+ <=> 3-Oxotetradecanoyl-CoA + NADH (R04739, EC 1.1.1.35). Catalysed by 3-hydroxyacyl-CoA dehydrogenase: IB49_12160.
8) 3-Oxotetradecanoyl-CoA <=> Lauroyl-CoA + Acetyl-CoA. Lauroyl-CoA + Acetyl-CoA <=> CoA + 3-Oxotetradecanoyl-CoA (R03858, EC 2.3.1.16). Catalysed by acetyl-CoA acyltransferase: IB49_05740, IB49_07135.
9) Lauroyl-CoA => 2-trans-Dodecenoyl-CoA. Lauroyl-CoA + FAD <=> 2-trans-Dodecenoyl-CoA + FADH2 (R03857, EC 1.3.8.7). Catalysed by acyl-CoA dehydrogenase: IB49_00235, IB49_05755, IB49_15415, IB49_16825.
10) 2-trans-Dodecenoyl-CoA <=> (S)-3-Hydroxydodecanoyl-CoA. (S)-3-Hydroxydodecanoyl-CoA <=> 2-trans-Dodecenoyl-CoA + H2O (R04170, EC 4.2.1.17). Catalysed by enoyl-CoA hydratase: IB49_05315.
11) (S)-3-Hydroxydodecanoyl-CoA <=> 3-Oxododecanoyl-CoA. (S)-3-Hydroxydodecanoyl-CoA + NAD+ <=> 3-Oxododecanoyl-CoA + NADH + H+ (R04741, EC 1.1.1.35). Catalysed by 3-hydroxyacyl-CoA dehydrogenase: IB49_12160.
12) 3-Oxododecanoyl-CoA <=> Decanoyl-CoA + Acetyl-CoA. Decanoyl-CoA + Acetyl-CoA <=> CoA + 3-Oxododecanoyl-CoA (R04742, EC 2.3.1.16). Catalysed by acetyl-CoA acyltransferase: IB49_05740, IB49_07135.
13) Decanoyl-CoA => trans-Dec-2-enoyl-CoA. Decanoyl-CoA + FAD <=> trans-Dec-2-enoyl-CoA + FADH2 (R04754, EC 1.3.8.7). Catalysed by acyl-CoA dehydrogenase: IB49_00235, IB49_05755, IB49_15415, IB49_16825.
14) trans-Dec-2-enoyl-CoA <=> (S)-Hydroxydecanoyl-CoA. (S)-Hydroxydecanoyl-CoA <=> trans-Dec-2-enoyl-CoA + H2O (R04744, EC 4.2.1.17). Catalysed by enoyl-CoA hydratase: IB49_05315.
15) (S)-Hydroxydecanoyl-CoA <=> 3-Oxodecanoyl-CoA. (S)-Hydroxydecanoyl-CoA + NAD+ <=> 3-Oxodecanoyl-CoA + NADH + H+ (R04743, EC 1.1.1.35). Catalysed by 3-hydroxyacyl-CoA dehydrogenase: IB49_12160.
16) 3-Oxodecanoyl-CoA <=> Octanoyl-CoA + Acetyl-CoA. Octanoyl-CoA + Acetyl-CoA <=> CoA + 3-Oxodecanoyl-CoA (R03778, EC 2.3.1.16). Catalysed by acetyl-CoA acyltransferase: IB49_05740, IB49_07135.
17) Octanoyl-CoA => trans-Oct-2-enoyl-CoA. Octanoyl-CoA + FAD <=> trans-Oct-2-enoyl-CoA + FADH2 (R03777, EC 1.3.8.7). Catalysed by acyl-CoA dehydrogenase: IB49_00235, IB49_05755, IB49_15415, IB49_16825.
18) trans-Oct-2-enoyl-CoA <=> (S)-3-Hydroxyoctanoyl-CoA. (S)-3-Hydroxyoctanoyl-CoA <=> trans-Oct-2-enoyl-CoA + H2O (R04746, EC 4.2.1.17). Catalysed by enoyl-CoA hydratase: IB49_05315.
19) (S)-3-Hydroxyoctanoyl-CoA <=> 3-Oxooctanoyl-CoA. (S)-3-Hydroxyoctanoyl-CoA + NAD+ <=> 3-Oxooctanoyl-CoA + NADH + H+ (R04745, EC 1.1.1.35). Catalysed by 3-hydroxyacyl-CoA dehydrogenase: IB49_12160.
20) 3-Oxooctanoyl-CoA <=> Hexanoyl-CoA + Acetyl-CoA. Hexanoyl-CoA + Acetyl-CoA <=> CoA + 3-Oxooctanoyl-CoA (R04747, EC 2.3.1.16). Catalysed by acetyl-CoA acyltransferase: IB49_05740, IB49_07135.
21) Hexanoyl-CoA => trans-Hex-2-enoyl-CoA. Hexanoyl-CoA + FAD <=> trans-Hex-2-enoyl-CoA + FADH2 (R04751, EC 1.3.8.1, 1.3.8.7). Catalysed by butyryl-CoA dehydrogenase: IB49_09520; acyl-CoA dehydrogenase: IB49_00235, IB49_05755, IB49_15415, IB49_16825.
22) trans-Hex-2-enoyl-CoA <=> (S)-Hydroxyhexanoyl-CoA. Reaction R04749.
23) (S)-Hydroxyhexanoyl-CoA <=> 3-Oxohexanoyl-CoA. (S)-Hydroxyhexanoyl-CoA + NAD+ <=> 3-Oxohexanoyl-CoA + NADH + H+ (R04748, EC 1.1.1.35). Catalysed by 3-hydroxyacyl-CoA dehydrogenase: IB49_12160.
24) 3-Oxohexanoyl-CoA <=> Butanoyl-CoA + Acetyl-CoA. Acetyl-CoA + Butanoyl-CoA <=> CoA + 3-Oxohexanoyl-CoA (R01177, EC 2.3.1.16, 2.3.1.9). Catalysed by acetyl-CoA C-acetyltransferase: IB49_00260, IB49_01860, IB49_09535; acetyl-CoA acyltransferase: IB49_05740, IB49_07135.
25) Butanoyl-CoA => Crotonoyl-CoA. Butanoyl-CoA + FAD <=> FADH2 + Crotonoyl-CoA (R01175, EC 1.3.8.1, 1.3.8.7). Catalysed by butyryl-CoA dehydrogenase: IB49_09520; acyl-CoA dehydrogenase: IB49_00235, IB49_05755, IB49_15415, IB49_16825.
26) Crotonoyl-CoA <=> (S)-3-Hydroxybutanoyl-CoA. (S)-3-Hydroxybutanoyl-CoA <=> Crotonoyl-CoA + H2O (R03026, EC 4.2.1.17). Catalysed by enoyl-CoA hydratase: IB49_05315.
27) (S)-3-Hydroxybutanoyl-CoA <=> Acetoacetyl-CoA. (S)-3-Hydroxybutanoyl-CoA + NAD+ <=> Acetoacetyl-CoA + NADH + H+ (R01975, EC 1.1.1.35). Catalysed by 3-hydroxyacyl-CoA dehydrogenase: IB49_12160.
28) Acetoacetyl-CoA <=> Acetyl-CoA. 2 Acetyl-CoA <=> CoA + Acetoacetyl-CoA (R00238, EC 2.3.1.16, 2.3.1.9). Catalysed by acetyl-CoA C-acetyltransferase: IB49_00260, IB49_01860, IB49_09535; acetyl-CoA acyltransferase: IB49_05740, IB49_07135.

[Further reactions]
Hexadecanoic acid <=> Palmitoyl-CoA. ATP + Hexadecanoic acid + CoA <=> AMP + Palmitoyl-CoA + Diphosphate (R01280, EC 6.2.1.3). Catalysed by long-chain-fatty-acid---CoA ligase: IB49_05325, IB49_05765, IB49_13605, IB49_15425.
Primary alcohol <=> Aldehyde. Primary alcohol + NAD+ <=> Aldehyde + NADH + H+ (R00623, EC 1.1.1.1). Catalysed by alcohol dehydrogenase, propanol-preferring: IB49_13935.

Name of this pathway: Fatty acid degradation - Geobacillus sp. LC300
KEGG pathway gel00071
Class: Metabolism > Lipid metabolism

[Modules complete in this genome]
beta-Oxidation, acyl-CoA synthesis (M00086)
beta-Oxidation (M00087)
